# Metabolic pathways - Candida tropicalis (part 7 of 8)
KEGG pathway ctp01100
Organism: Candida tropicalis (Eukaryotes > Fungi > Ascomycetes > Pichiomycetes)
Genes are placed on KEGG's reference pathway by orthology. The organism may not use every step.

## Further reactions
D-Arginine <=> 5-Guanidino-2-oxopentanoate. D-Arginine + H2O + Oxygen <=> 5-Guanidino-2-oxopentanoate + Ammonia + Hydrogen peroxide (R02923, EC 1.4.3.3). Catalysed by D-amino-acid oxidase: CTRG_04578, CTRG_05258.
Pyridoxal phosphate <=> Pyridoxamine phosphate. Pyridoxamine phosphate + H2O + Oxygen <=> Pyridoxal phosphate + Ammonia + Hydrogen peroxide (R00277, EC 1.4.3.5). Catalysed by pyridoxamine 5'-phosphate oxidase: CTRG_00420, CTRG_05210.
Pyridoxamine phosphate <=> Pyridoxamine. ATP + Pyridoxamine <=> ADP + Pyridoxamine phosphate (R02493, EC 2.7.1.35). Catalysed by pyridoxine kinase: CTRG_02862, CTRG_04277.
D-Gluconic acid <=> 6-Phospho-D-gluconate. ATP + D-Gluconic acid <=> ADP + 6-Phospho-D-gluconate (R01737, EC 2.7.1.12). Catalysed by gluconokinase: CTRG_01587.
2-Dehydro-3-deoxy-D-gluconate <=> (4S)-4,6-Dihydroxy-2,5-dioxohexanoate. 2-Dehydro-3-deoxy-D-gluconate + NAD+ <=> (4S)-4,6-Dihydroxy-2,5-dioxohexanoate + NADH + H+ (R01542, EC 1.1.1.127). Catalysed by 2-dehydro-3-deoxy-D-gluconate 5-dehydrogenase: CTRG_05423.
O-Phospho-L-serine <=> L-Cysteine. O-Phospho-L-serine + Hydrogen sulfide <=> L-Cysteine + Orthophosphate (R07274, EC 2.5.1.47). Catalysed by cysteine synthase: CTRG_02772, CTRG_04980.
Thiamine <=> 5-(2-Hydroxyethyl)-4-methylthiazole + 4-Amino-5-hydroxymethyl-2-methylpyrimidine. Thiamine + H2O <=> 4-Amino-5-hydroxymethyl-2-methylpyrimidine + 5-(2-Hydroxyethyl)-4-methylthiazole + H+ (R02133, EC 3.5.99.2). Catalysed by hydroxymethylpyrimidine/phosphomethylpyrimidine kinase / thiaminase: CTRG_01185.
4-Amino-5-aminomethyl-2-methylpyrimidine <=> 4-Amino-5-hydroxymethyl-2-methylpyrimidine. 4-Amino-5-aminomethyl-2-methylpyrimidine + H2O <=> 4-Amino-5-hydroxymethyl-2-methylpyrimidine + Ammonia (R09993, EC 3.5.99.2). Catalysed by hydroxymethylpyrimidine/phosphomethylpyrimidine kinase / thiaminase: CTRG_01185.
Androstenedione <=> 5alpha-Androstane-3,17-dione. 5alpha-Androstane-3,17-dione + NADP+ <=> Androstenedione + NADPH + H+ (R10242, EC 1.3.1.22). Catalysed by 3-oxo-5-alpha-steroid 4-dehydrogenase 3 / polyprenol reductase: CTRG_01961.
Estrone <=> Estradiol-17beta. Estradiol-17beta + NAD+ <=> Estrone + NADH + H+ (R02352, EC 1.1.1.62). Catalysed by 17beta-estradiol 17-dehydrogenase / very-long-chain 3-oxoacyl-CoA reductase: CTRG_00620.
Estriol <=> 16alpha-Hydroxyestrone. Estriol + NAD+ <=> 16alpha-Hydroxyestrone + NADH + H+ (R04681, EC 1.1.1.62). Catalysed by 17beta-estradiol 17-dehydrogenase / very-long-chain 3-oxoacyl-CoA reductase: CTRG_00620.
Estriol <=> 16alpha-Hydroxyestrone. Estriol + NADP+ <=> 16alpha-Hydroxyestrone + NADPH + H+ (R04682, EC 1.1.1.62). Catalysed by 17beta-estradiol 17-dehydrogenase / very-long-chain 3-oxoacyl-CoA reductase: CTRG_00620.
Estrone <=> Estradiol-17beta. Estradiol-17beta + NADP+ <=> Estrone + NADPH + H+ (R02353, EC 1.1.1.62). Catalysed by 17beta-estradiol 17-dehydrogenase / very-long-chain 3-oxoacyl-CoA reductase: CTRG_00620.
dTMP <=> dTDP. dTDP + H2O <=> dTMP + Orthophosphate (R02092, EC 3.6.1.5). Catalysed by Golgi apyrase: CTRG_04045.
dTDP <=> dTTP. dTTP + H2O <=> dTDP + Orthophosphate (R02095, EC 3.6.1.5). Catalysed by Golgi apyrase: CTRG_04045.
dTTP <=> dTMP. dTTP + H2O <=> dTMP + Diphosphate (R11323, EC 3.6.1.-). Catalysed by nucleoside triphosphate pyrophosphatase: CTRG_05774.
Thymidine <=> dTMP. dTMP + H2O <=> Thymidine + Orthophosphate (R01569, EC 3.1.3.5, 3.1.3.89). Catalysed by 5'/3'-nucleotidase: CTRG_04132, CTRG_04138; 5'-deoxynucleotidase: CTRG_00797.
Biotin <=> Biotinyl-5'-AMP. ATP + Biotin <=> Diphosphate + Biotinyl-5'-AMP (R01074, EC 6.3.4.10, 6.3.4.11, 6.3.4.15, 6.3.4.9). Catalysed by biotin---protein ligase: CTRG_05783.
Biotinyl-5'-AMP <=> Holo-[carboxylase]. Biotinyl-5'-AMP + Apo-[carboxylase] <=> AMP + Holo-[carboxylase] (R05145, EC 6.3.4.10, 6.3.4.11, 6.3.4.15, 6.3.4.9). Catalysed by biotin---protein ligase: CTRG_05783.
(S)-Ureidoglycolate <=> Urea. (S)-Ureidoglycolate <=> Glyoxylate + Urea (R00776, EC 4.3.2.3). Catalysed by ureidoglycolate lyase: CTRG_00273.
Urea <=> Urea-1-carboxylate. ATP + Urea + HCO3- <=> ADP + Orthophosphate + Urea-1-carboxylate (R00774, EC 6.3.4.6). Catalysed by urea carboxylase / allophanate hydrolase: CTRG_04692.
Urea-1-carboxylate <=> CO2. Urea-1-carboxylate + H2O <=> 2 CO2 + 2 Ammonia (R00005, EC 3.5.1.54). Catalysed by urea carboxylase / allophanate hydrolase: CTRG_04692.
HCO3- <=> CO2. HCO3- + H+ <=> CO2 + H2O (R10092, EC 4.2.1.1). Catalysed by carbonic anhydrase: CTRG_02180.
Starch <=> alpha-D-Glucose. Starch + H2O <=> D-Glucose + Starch (R01790, EC 3.2.1.3). Catalysed by glucoamylase: CTRG_02178.
Maltose <=> D-Glucose. Maltose + H2O <=> 2 D-Glucose (R00028, EC 3.2.1.20). Catalysed by alpha-glucosidase: CTRG_03297, CTRG_06083.
4a-Hydroxytetrahydrobiopterin <=> Dihydrobiopterin. 4a-Hydroxytetrahydrobiopterin <=> Dihydrobiopterin + H2O (R04734, EC 4.2.1.96). Catalysed by 4a-hydroxytetrahydrobiopterin dehydratase: CTRG_01119.
Tetrahydrobiopterin <=> 7,8-Dihydrobiopterin. Tetrahydrobiopterin + NADP+ <=> 7,8-Dihydrobiopterin + NADPH + H+ (R11765, EC 1.5.1.3). Catalysed by dihydrofolate reductase: CTRG_05212.
Naringenin <=> Naringenin 7-O-beta-D-glucoside. Naringenin 7-O-beta-D-glucoside + H2O <=> Naringenin + beta-D-Glucose (R13081, EC 3.2.1.21). Catalysed by beta-glucosidase: CTRG_02132, CTRG_05925.
Tyramine <=> 4-Hydroxyphenylacetaldehyde. Tyramine + H2O + Oxygen <=> 4-Hydroxyphenylacetaldehyde + Ammonia + Hydrogen peroxide (R02382, EC 1.4.3.21). Catalysed by primary-amine oxidase: CTRG_01313, CTRG_01793.
Very-long-chain acyl-CoA <=> Very-long-chain trans-2,3-dehydroacyl-CoA. Very-long-chain acyl-CoA + NADP+ <=> Very-long-chain trans-2,3-dehydroacyl-CoA + NADPH + H+ (R10828, EC 1.3.1.93). Catalysed by very-long-chain enoyl-CoA reductase: CTRG_04406.
1,3-Diaminopropane <=> 3-Aminopropanal. 1,3-Diaminopropane + Oxygen + H2O <=> 3-Aminopropanal + Ammonia + Hydrogen peroxide (R03139, EC 1.4.3.21). Catalysed by primary-amine oxidase: CTRG_01313, CTRG_01793.
(S)-4-Hydroxymandelonitrile <=> Dhurrin. Dhurrin + H2O <=> (S)-4-Hydroxymandelonitrile + beta-D-Glucose (R10035, EC 3.2.1.21). Catalysed by beta-glucosidase: CTRG_02132, CTRG_05925.
Sphinganine <=> Sphinganine 1-phosphate. ATP + Sphinganine <=> ADP + Sphinganine 1-phosphate (R02976, EC 2.7.1.91). Catalysed by sphingosine kinase: CTRG_03443.
Sphinganine 1-phosphate <=> Ethanolamine phosphate. Sphinganine 1-phosphate <=> Ethanolamine phosphate + Hexadecanal (R02464, EC 4.1.2.27). Catalysed by sphinganine-1-phosphate aldolase: CTRG_02474.
Sphinganine <=> Dihydroceramide. Dihydroceramide + H2O <=> Fatty acid + Sphinganine (R06518, EC 3.5.1.23). Catalysed by dihydroceramidase: CTRG_03761.
Dihydroceramide <=> Phytoceramide. Dihydroceramide + 2 Ferrocytochrome b5 + Oxygen + 2 H+ <=> Phytoceramide + 2 Ferricytochrome b5 + H2O (R06526, EC 1.14.18.5). Catalysed by sphinganine C4-monooxygenase: CTRG_01360.
Sphinganine <=> Sphinganine 1-phosphate. Sphinganine 1-phosphate + H2O <=> Sphinganine + Orthophosphate (R06520, EC 3.1.3.4, 3.1.3.-). Catalysed by dihydrosphingosine 1-phosphate phosphatase: CTRG_04440.
Sphinganine <=> Phytosphingosine. Sphinganine + 2 Ferrocytochrome b5 + Oxygen + 2 H+ <=> Phytosphingosine + 2 Ferricytochrome b5 + H2O (R06525, EC 1.14.18.5). Catalysed by sphinganine C4-monooxygenase: CTRG_01360.
Phytosphingosine <=> Phytoceramide. C26-CoA + Phytosphingosine <=> CoA + Phytoceramide (R06527, EC 2.3.1.297). Catalysed by very-long-chain ceramide synthase: CTRG_00979, CTRG_02454.
N-Acylsphingosine <=> Sphingomyelin. Sphingomyelin + H2O <=> N-Acylsphingosine + Choline phosphate (R02541, EC 3.1.4.12). Catalysed by sphingomyelin phosphodiesterase 2: CTRG_00640.
S-(Hydroxymethyl)glutathione <=> S-Formylglutathione. S-(Hydroxymethyl)glutathione + NAD+ <=> S-Formylglutathione + NADH + H+ (R06983, EC 1.1.1.284). Catalysed by S-(hydroxymethyl)glutathione dehydrogenase / alcohol dehydrogenase: CTRG_05836.
S-Formylglutathione <=> Formate. S-Formylglutathione + H2O <=> Formate + Glutathione (R00527, EC 3.1.2.12). Catalysed by S-formylglutathione hydrolase: CTRG_05888.
Dopamine <=> 3,4-Dihydroxyphenylacetaldehyde. Dopamine + H2O + Oxygen <=> 3,4-Dihydroxyphenylacetaldehyde + Ammonia + Hydrogen peroxide (R04300, EC 1.4.3.21). Catalysed by primary-amine oxidase: CTRG_01313, CTRG_01793.
Dopamine <=> 3-Methoxytyramine. S-Adenosyl-L-methionine + Dopamine <=> S-Adenosyl-L-homocysteine + 3-Methoxytyramine (R04301, EC 2.1.1.6). Catalysed by catechol O-methyltransferase: CTRG_04975.
Homovanillate <=> 3,4-Dihydroxyphenylacetate. S-Adenosyl-L-methionine + 3,4-Dihydroxyphenylacetate <=> S-Adenosyl-L-homocysteine + Homovanillate (R03304, EC 2.1.1.6). Catalysed by catechol O-methyltransferase: CTRG_04975.
5-Oxoproline <=> L-Glutamate. ATP + 5-Oxoproline + 2 H2O <=> ADP + Orthophosphate + L-Glutamate (R00251, EC 3.5.2.9). Catalysed by 5-oxoprolinase (ATP-hydrolysing): CTRG_01340.
Propanoate <=> Propanoyl-CoA. ATP + Propanoate + CoA <=> AMP + Diphosphate + Propanoyl-CoA (R00925, EC 6.2.1.1). Catalysed by acetyl-CoA synthetase: CTRG_02032, CTRG_04729.
D-Tagatose 6-phosphate <=> D-Tagatose 1,6-bisphosphate. D-Tagatose 6-phosphate + ATP <=> D-Tagatose 1,6-bisphosphate + ADP (R03236, EC 2.7.1.11). Catalysed by 6-phosphofructokinase 1: CTRG_05115, CTRG_06094.
D-Tagatose 6-phosphate <=> D-Tagatose 1,6-bisphosphate. CTP + D-Tagatose 6-phosphate <=> CDP + D-Tagatose 1,6-bisphosphate (R03237, EC 2.7.1.11). Catalysed by 6-phosphofructokinase 1: CTRG_05115, CTRG_06094.
D-Tagatose 6-phosphate <=> D-Tagatose 1,6-bisphosphate. UTP + D-Tagatose 6-phosphate <=> UDP + D-Tagatose 1,6-bisphosphate (R03238, EC 2.7.1.11). Catalysed by 6-phosphofructokinase 1: CTRG_05115, CTRG_06094.
D-Tagatose 6-phosphate <=> D-Tagatose 1,6-bisphosphate. ITP + D-Tagatose 6-phosphate <=> IDP + D-Tagatose 1,6-bisphosphate (R03239, EC 2.7.1.11). Catalysed by 6-phosphofructokinase 1: CTRG_05115, CTRG_06094.
D-myo-Inositol 1,4,5-trisphosphate <=> 1D-myo-Inositol 1,4,5,6-tetrakisphosphate. ATP + D-myo-Inositol 1,4,5-trisphosphate <=> ADP + 1D-myo-Inositol 1,4,5,6-tetrakisphosphate (R05800, EC 2.7.1.151). Catalysed by inositol-polyphosphate multikinase: CTRG_02006.
1D-myo-Inositol 1,4,5,6-tetrakisphosphate <=> 1D-myo-Inositol 1,3,4,5,6-pentakisphosphate. ATP + 1D-myo-Inositol 1,4,5,6-tetrakisphosphate <=> ADP + 1D-myo-Inositol 1,3,4,5,6-pentakisphosphate (R05801, EC 2.7.1.151). Catalysed by inositol-polyphosphate multikinase: CTRG_02006.
Glycerone <=> Glycerol. Glycerol + NADP+ <=> Glycerone + NADPH + H+ (R01039, EC 1.1.1.156). Catalysed by glycerol 2-dehydrogenase (NADP+): CTRG_03273.
4-Aminobutyraldehyde <=> 4-Aminobutanoate. 4-Aminobutyraldehyde + NADP+ + H2O <=> 4-Aminobutanoate + NADPH + H+ (R01986, EC 1.2.1.3). Catalysed by aldehyde dehydrogenase (NAD+): CTRG_00532, CTRG_01331, CTRG_01335, CTRG_01342, CTRG_04471, CTRG_05010.
4-Aminobutyraldehyde <=> 4-Aminobutanoate. 4-Aminobutyraldehyde + NAD+ + H2O <=> 4-Aminobutanoate + NADH + H+ (R02549, EC 1.2.1.3). Catalysed by aldehyde dehydrogenase (NAD+): CTRG_00532, CTRG_01331, CTRG_01335, CTRG_01342, CTRG_04471, CTRG_05010.
N-Methylputrescine <=> 1-Methylpyrrolinium. N-Methylputrescine + Oxygen + H+ <=> 1-Methylpyrrolinium + Hydrogen peroxide + Ammonia (R04027, EC 1.4.3.21). Catalysed by primary-amine oxidase: CTRG_01313, CTRG_01793.
Spermidine <=> Spermine. S-Adenosylmethioninamine + Spermidine <=> 5'-Methylthioadenosine + Spermine (R02869, EC 2.5.1.22). Catalysed by spermine synthase: CTRG_03607.
Spermidine <=> Putrescine. Spermidine + Oxygen + H2O <=> Putrescine + 3-Aminopropanal + Hydrogen peroxide (R09077, EC 1.5.3.17). Catalysed by polyamine oxidase: CTRG_00245, CTRG_05911.
5-Hydroxy-L-tryptophan <=> 5-Hydroxy-N-formylkynurenine. 5-Hydroxy-L-tryptophan + Oxygen <=> 5-Hydroxy-N-formylkynurenine (R02702, EC 1.13.11.52). Catalysed by indoleamine 2,3-dioxygenase: CTRG_05778.
5-Hydroxy-N-formylkynurenine <=> 5-Hydroxykynurenine. 5-Hydroxy-N-formylkynurenine + H2O <=> 5-Hydroxykynurenine + Formate (R04911, EC 3.5.1.9). Catalysed by kynurenine formamidase: CTRG_03703.
L-Adrenaline <=> L-Metanephrine. S-Adenosyl-L-methionine + L-Adrenaline <=> S-Adenosyl-L-homocysteine + L-Metanephrine (R02920, EC 2.1.1.6). Catalysed by catechol O-methyltransferase: CTRG_04975.
3,4-Dihydroxymandelaldehyde <=> 3,4-Dihydroxyphenylethyleneglycol. 3,4-Dihydroxyphenylethyleneglycol + NAD+ <=> 3,4-Dihydroxymandelaldehyde + NADH + H+ (R04880, EC 1.1.1.1). Catalysed by S-(hydroxymethyl)glutathione dehydrogenase / alcohol dehydrogenase: CTRG_05836; alcohol dehydrogenase, propanol-preferring: CTRG_00882, CTRG_01595, CTRG_05127, CTRG_05197, CTRG_05482, CTRG_06113.
3,4-Dihydroxyphenylethyleneglycol <=> 3-Methoxy-4-hydroxyphenylethyleneglycol. S-Adenosyl-L-methionine + 3,4-Dihydroxyphenylethyleneglycol <=> S-Adenosyl-L-homocysteine + 3-Methoxy-4-hydroxyphenylethyleneglycol (R04881, EC 2.1.1.6). Catalysed by catechol O-methyltransferase: CTRG_04975.
3,4-Dihydroxymandelate <=> 3-Methoxy-4-hydroxymandelate. S-Adenosyl-L-methionine + 3,4-Dihydroxymandelate <=> S-Adenosyl-L-homocysteine + 3-Methoxy-4-hydroxymandelate (R04887, EC 2.1.1.6). Catalysed by catechol O-methyltransferase: CTRG_04975.
L-Noradrenaline <=> L-Normetanephrine. S-Adenosyl-L-methionine + L-Noradrenaline <=> S-Adenosyl-L-homocysteine + L-Normetanephrine (R02534, EC 2.1.1.6). Catalysed by catechol O-methyltransferase: CTRG_04975.
Creatinine <=> N-Methylhydantoin. Creatinine + H2O <=> N-Methylhydantoin + Ammonia (R02922, EC 3.5.4.21). Catalysed by cytosine/creatinine deaminase: CTRG_02927.
L-Glutamate 5-semialdehyde <=> L-Glutamate. L-Glutamate 5-semialdehyde + NAD+ + H2O <=> L-Glutamate + NADH + H+ (R00245, EC 1.2.1.88). Catalysed by 1-pyrroline-5-carboxylate dehydrogenase: CTRG_06088.
3'-Phosphoadenylyl sulfate <=> Adenylyl sulfate. 3'-Phosphoadenylyl sulfate + H2O <=> Adenylyl sulfate + Orthophosphate (R00508, EC 3.1.3.7). Catalysed by 3'(2'), 5'-bisphosphate nucleotidase: CTRG_02963.
1-Alkyl-2-acylglycerol <=> 1-Alkyl-2-acylglycerophosphoethanolamine. CDP-ethanolamine + 1-Alkyl-2-acylglycerol <=> CMP + 1-Alkyl-2-acylglycerophosphoethanolamine (R06364, EC 2.7.8.1). Catalysed by ethanolaminephosphotransferase: CTRG_05003.
sn-Glycerol 3-phosphate <=> Glycerol. sn-Glycerol 3-phosphate + H2O <=> Glycerol + Orthophosphate (R00841, EC 3.1.3.21). Catalysed by glycerol-1-phosphatase: CTRG_06177.
sn-Glycerol 3-phosphate <=> Glycerone phosphate. sn-Glycerol 3-phosphate + NAD+ <=> Glycerone phosphate + NADH + H+ (R00842, EC 1.1.1.8). Catalysed by glycerol-3-phosphate dehydrogenase (NAD+): CTRG_02011, CTRG_02898.
sn-Glycerol 3-phosphate <=> Glycerol. ATP + Glycerol <=> ADP + sn-Glycerol 3-phosphate (R00847, EC 2.7.1.30). Catalysed by glycerol kinase: CTRG_00564.
sn-Glycerol 3-phosphate <=> Glycerone phosphate. sn-Glycerol 3-phosphate + FAD <=> Glycerone phosphate + FADH2 (R00848, EC 1.1.5.3). Catalysed by glycerol-3-phosphate dehydrogenase: CTRG_03776, CTRG_03777.
1-Acyl-sn-glycerol 3-phosphate <=> Acylglycerone phosphate. 1-Acyl-sn-glycerol 3-phosphate + NADP+ <=> Acylglycerone phosphate + NADPH + H+ (R02756, EC 1.1.1.101). Catalysed by 1-acylglycerone phosphate reductase: CTRG_02102, CTRG_02319, CTRG_02736, CTRG_04029.
O-Alkylglycerone phosphate <=> 1-Alkyl-sn-glycero-3-phosphate. 1-Alkyl-sn-glycero-3-phosphate + NADP+ <=> O-Alkylglycerone phosphate + NADPH + H+ (R04360, EC 1.1.1.101). Catalysed by 1-acylglycerone phosphate reductase: CTRG_02102, CTRG_02319, CTRG_02736, CTRG_04029.
2-Acetyl-1-alkyl-sn-glycero-3-phosphocholine <=> 1-Organyl-2-lyso-sn-glycero-3-phosphocholine. Acetyl-CoA + 1-Organyl-2-lyso-sn-glycero-3-phosphocholine <=> CoA + 2-Acetyl-1-alkyl-sn-glycero-3-phosphocholine (R03437, EC 2.3.1.67). Catalysed by lysophospholipid acyltransferase: CTRG_01687.
1-Organyl-2-lyso-sn-glycero-3-phosphocholine <=> 1-Radyl-2-acyl-sn-glycero-3-phosphocholine. 1-Radyl-2-acyl-sn-glycero-3-phosphocholine + H2O <=> 1-Organyl-2-lyso-sn-glycero-3-phosphocholine + Carboxylate (R07387, EC 3.1.1.4). Catalysed by TAG lipase / steryl ester hydrolase / phospholipase A2 / LPA acyltransferase: CTRG_06185.
2-Acetyl-1-alkyl-sn-glycero-3-phosphocholine <=> 1-Organyl-2-lyso-sn-glycero-3-phosphocholine. 2-Acetyl-1-alkyl-sn-glycero-3-phosphocholine + H2O <=> 1-Organyl-2-lyso-sn-glycero-3-phosphocholine + Acetate (R04452, EC 3.1.1.47). Catalysed by platelet-activating factor acetylhydrolase IB subunit alpha: CTRG_06191.
1,2-Diacyl-sn-glycerol <=> Triacylglycerol. Phospholipid + 1,2-Diacyl-sn-glycerol <=> Lysophospholipid + Triacylglycerol (R05333, EC 2.3.1.158). Catalysed by phospholipid:diacylglycerol acyltransferase: CTRG_04390.
1,2-Diacyl-sn-glycerol <=> Phosphatidate. CTP + 1,2-Diacyl-sn-glycerol <=> CDP + Phosphatidate (R09944, EC 2.7.1.174). Catalysed by diacylglycerol kinase (CTP): CTRG_01144.
N-Acetyl-D-glucosamine 6-phosphate <=> D-Glucosamine 6-phosphate. N-Acetyl-D-glucosamine 6-phosphate + H2O <=> D-Glucosamine 6-phosphate + Acetate (R02059, EC 3.5.1.25). Catalysed by N-acetylglucosamine-6-phosphate deacetylase: CTRG_03728.
cis-4-Hydroxy-D-proline <=> 1-Pyrroline-4-hydroxy-2-carboxylate. cis-4-Hydroxy-D-proline + Oxygen <=> 1-Pyrroline-4-hydroxy-2-carboxylate + Hydrogen peroxide (R04221, EC 1.4.3.3). Catalysed by D-amino-acid oxidase: CTRG_04578, CTRG_05258.
3-(Methylthio)propanoate <=> 1,2-Dihydroxy-5-(methylthio)pent-1-en-3-one. 1,2-Dihydroxy-5-(methylthio)pent-1-en-3-one + Oxygen <=> 3-(Methylthio)propanoate + Formate + CO (R07363, EC 1.13.11.53). Catalysed by 1,2-dihydroxy-3-keto-5-methylthiopentene dioxygenase: CTRG_04094.
Phytic acid <=> 1-Diphosinositol pentakisphosphate. ATP + Phytic acid <=> ADP + 1-Diphosinositol pentakisphosphate (R05799, EC 2.7.4.24). Catalysed by inositol-hexakisphosphate/diphosphoinositol-pentakisphosphate 1-kinase: CTRG_05240.
1-Diphosinositol pentakisphosphate <=> 1D-myo-Inositol 1,5-bis(diphosphate) 2,3,4,6-tetrakisphosphate. ATP + 1-Diphosinositol pentakisphosphate <=> ADP + 1D-myo-Inositol 1,5-bis(diphosphate) 2,3,4,6-tetrakisphosphate (R10548, EC 2.7.4.21). Catalysed by inositol-hexakisphosphate 5-kinase: CTRG_00565.
Phytic acid <=> 5-PP-InsP5. ATP + Phytic acid <=> ADP + 5-PP-InsP5 (R09087, EC 2.7.4.21). Catalysed by inositol-hexakisphosphate 5-kinase: CTRG_00565.
5-PP-InsP5 <=> 1D-myo-Inositol 1,5-bis(diphosphate) 2,3,4,6-tetrakisphosphate. ATP + 5-PP-InsP5 <=> ADP + 1D-myo-Inositol 1,5-bis(diphosphate) 2,3,4,6-tetrakisphosphate (R08964, EC 2.7.4.24). Catalysed by inositol-hexakisphosphate/diphosphoinositol-pentakisphosphate 1-kinase: CTRG_05240.
Globotriaosylceramide <=> Globoside. H2O + Globoside <=> N-Acetyl-D-galactosamine + Globotriaosylceramide (R05963, EC 3.2.1.52). Catalysed by hexosaminidase: CTRG_05531.
GM3 <=> GM2. GM2 + H2O <=> GM3 + N-Acetyl-D-galactosamine (R06004, EC 3.2.1.52). Catalysed by hexosaminidase: CTRG_05531.
Phosphatidylethanolamine <=> Phosphatidate. Phosphatidylethanolamine + H2O <=> Ethanolamine + Phosphatidate (R02051, EC 3.1.4.4). Catalysed by phospholipase D1/2: CTRG_03487.
CDP-diacylglycerol <=> Phosphatidylglycerophosphate. CDP-diacylglycerol + sn-Glycerol 3-phosphate <=> CMP + Phosphatidylglycerophosphate (R01801, EC 2.7.8.5). Catalysed by CDP-diacylglycerol---glycerol-3-phosphate 3-phosphatidyltransferase: CTRG_04910.
CDP-diacylglycerol + Phosphatidylglycerol <=> Cardiolipin. Phosphatidylglycerol + CDP-diacylglycerol <=> Cardiolipin + CMP (R02030, EC 2.7.8.41). Catalysed by cardiolipin synthase (CMP-forming): CTRG_04284.
D-Glucose 6-phosphate <=> D-Glucose. ATP + D-Glucose <=> ADP + D-Glucose 6-phosphate (R00299, EC 2.7.1.1). Catalysed by hexokinase: CTRG_00414, CTRG_03132, CTRG_03726.
D-Glucose 6-phosphate <=> D-Fructose 6-phosphate (R00771, EC 5.3.1.9). Catalysed by glucose-6-phosphate isomerase: CTRG_00601.
D-Glucose 6-phosphate <=> 1D-myo-Inositol 3-phosphate (R07324, EC 5.5.1.4). Catalysed by myo-inositol-1-phosphate synthase: CTRG_05828.
D-Ornithine <=> 5-Amino-2-oxopentanoic acid. D-Ornithine + H2O + Oxygen <=> 5-Amino-2-oxopentanoic acid + Ammonia + Hydrogen peroxide (R02457, EC 1.4.3.3). Catalysed by D-amino-acid oxidase: CTRG_04578, CTRG_05258.
D-Ornithine <=> D-Arginine. D-Arginine + H2O <=> D-Ornithine + Urea (R02458, EC 3.5.3.10). Catalysed by guanidinobutyrase / D-arginase: CTRG_02326, CTRG_02328, CTRG_02870.
Lactosylceramide sulfate <=> Gangliotriaosylceramide-II3 sulfate. Gangliotriaosylceramide-II3 sulfate + H2O <=> Lactosylceramide sulfate + N-Acetyl-D-galactosamine (R12963, EC 3.2.1.52). Catalysed by hexosaminidase: CTRG_05531.
Glutathione <=> Cys-Gly. Glutathione + H2O <=> Cys-Gly + L-Glutamate (R00494, EC 3.4.19.13). Catalysed by gamma-glutamyltranspeptidase / glutathione hydrolase: CTRG_00294, CTRG_04355.
Cys-Gly <=> Glycine + L-Cysteine. Cys-Gly + H2O <=> L-Cysteine + Glycine (R00899, EC 3.4.13.-). Catalysed by Cys-Gly metallodipeptidase DUG1: CTRG_06046.
Glutathione <=> (5-L-Glutamyl)-L-amino acid. Glutathione + L-Amino acid <=> Cys-Gly + (5-L-Glutamyl)-L-amino acid (R01262, EC 2.3.2.2). Catalysed by gamma-glutamyltranspeptidase / glutathione hydrolase: CTRG_00294, CTRG_04355.
Glutathione <=> R-S-Glutathione. RX + Glutathione <=> Halide + R-S-Glutathione (R03522, EC 2.5.1.18). Catalysed by glutathione S-transferase: CTRG_00284, CTRG_00336, CTRG_00610, CTRG_01617, CTRG_02466.
R-S-Glutathione <=> R-S-Cysteinylglycine. R-S-Glutathione + H2O <=> R-S-Cysteinylglycine + L-Glutamate (R03916, EC 2.3.2.2). Catalysed by gamma-glutamyltranspeptidase / glutathione hydrolase: CTRG_00294, CTRG_04355.
R-S-Cysteinylglycine <=> S-Substituted L-cysteine. R-S-Cysteinylglycine + H2O <=> S-Substituted L-cysteine + Glycine (R04951, EC 3.4.13.-). Catalysed by Cys-Gly metallodipeptidase DUG1: CTRG_06046.
Glutathione disulfide <=> Glutathione. 2 Glutathione + NADP+ <=> Glutathione disulfide + NADPH + H+ (R00115, EC 1.8.1.7). Catalysed by glutathione reductase (NADPH): CTRG_02682.
Glutathione <=> 5-Oxoproline + Cys-Gly. Glutathione <=> Cys-Gly + 5-Oxoproline (R11861, EC 4.3.2.7). Catalysed by glutathione-specific gamma-glutamylcyclotransferase: CTRG_00115.
Glutathione disulfide <=> Glutathione. 2 Glutathione + ROOH <=> Glutathione disulfide + H2O + ROH (R12578, EC 1.11.1.27). Catalysed by glutaredoxin/glutathione-dependent peroxiredoxin: CTRG_05111.
Dolichyl diphosphate <=> Dolichyl phosphate. Dolichyl diphosphate + H2O <=> Dolichyl phosphate + Orthophosphate (R01004, EC 3.6.1.43). Catalysed by dolichyldiphosphatase: CTRG_04644.
Nitroalkane <=> Nitrite. Ethylnitronate + Oxygen + Reduced FMN <=> Acetaldehyde + Nitrite + FMN + H2O (R00025, EC 1.13.12.16). Catalysed by nitronate monooxygenase: CTRG_06226.
P1,P3-Bis(5'-adenosyl) triphosphate <=> ADP. P1,P3-Bis(5'-adenosyl) triphosphate + H2O <=> ADP + AMP (R00187, EC 3.6.1.29). Catalysed by bis(5'-adenosyl)-triphosphatase: CTRG_02225, CTRG_02244.
L-Asparagine <=> L-Aspartate. L-Asparagine + H2O <=> L-Aspartate + Ammonia (R00485, EC 3.5.1.1). Catalysed by L-asparaginase: CTRG_05830.
Formamide <=> Ammonia. Formamide + H2O <=> Formate + Ammonia (R00524, EC 3.5.1.49). Catalysed by formamidase: CTRG_02387.
L-Asparagine <=> L-Aspartate. ATP + L-Aspartate + L-Glutamine + H2O <=> AMP + Diphosphate + L-Asparagine + L-Glutamate (R00578, EC 6.3.5.4). Catalysed by asparagine synthase (glutamine-hydrolysing): CTRG_01919.
ITP <=> IDP. ITP + H2O <=> IDP + Orthophosphate (R00719, EC 3.6.1.5). Catalysed by Golgi apyrase: CTRG_04045.
IDP <=> IMP. IDP + H2O <=> IMP + Orthophosphate (R00961, EC 3.6.1.5). Catalysed by Golgi apyrase: CTRG_04045.
ITP <=> IMP. ITP + H2O <=> IMP + Diphosphate (R00720, EC 3.6.1.66). Catalysed by XTP/dITP diphosphohydrolase: CTRG_03188.
ITP <=> IDP. ATP + IDP <=> ADP + ITP (R00722, EC 2.7.4.6). Catalysed by nucleoside-diphosphate kinase: CTRG_05975.
Ethanol <=> Acetaldehyde. Ethanol + NADP+ <=> Acetaldehyde + NADPH + H+ (R00746, EC 1.1.1.2). Catalysed by alcohol dehydrogenase (NADP+): CTRG_02797.
Ethanol <=> Acetaldehyde. Ethanol + NAD+ <=> Acetaldehyde + NADH + H+ (R00754, EC 1.1.1.1). Catalysed by S-(hydroxymethyl)glutathione dehydrogenase / alcohol dehydrogenase: CTRG_05836; alcohol dehydrogenase, propanol-preferring: CTRG_00882, CTRG_01595, CTRG_05127, CTRG_05197, CTRG_05482, CTRG_06113.
2-(alpha-Hydroxyethyl)thiamine diphosphate <=> Acetaldehyde. Acetaldehyde + Thiamin diphosphate <=> 2-(alpha-Hydroxyethyl)thiamine diphosphate (R00755, EC 4.1.1.1). Catalysed by pyruvate decarboxylase: CTRG_00232, CTRG_02361, CTRG_03826.
Dolichyl phosphate D-mannose <=> GDP-mannose + Dolichyl phosphate. GDP-mannose + Dolichyl phosphate <=> GDP + Dolichyl phosphate D-mannose (R01009, EC 2.4.1.83). Catalysed by dolichol-phosphate mannosyltransferase: CTRG_03997; dolichol phosphate-mannose biosynthesis regulatory protein: CTRG_02998; dolichol-phosphate mannosyltransferase subunit 3: CTRG_00224.
D-Ribose <=> D-Ribose 5-phosphate. ATP + D-Ribose <=> ADP + D-Ribose 5-phosphate (R01051, EC 2.7.1.15). Catalysed by ribokinase: CTRG_03290.
ADP-ribose <=> D-Ribose 5-phosphate. ADP-ribose + H2O <=> AMP + D-Ribose 5-phosphate (R01054, EC 3.6.1.13, 3.6.1.-). Catalysed by ADP-ribose diphosphatase: CTRG_05641.
Nicotinamide-beta-riboside <=> Nicotinamide. Nicotinamide-beta-riboside + H2O <=> Nicotinamide + D-Ribose (R01273, EC 3.2.2.3). Catalysed by uridine nucleosidase: CTRG_01682.
2-Oxosuccinamate <=> Oxaloacetate. 2-Oxosuccinamate + H2O <=> Oxaloacetate + Ammonia (R00348, EC 3.5.1.3). Catalysed by omega-amidase: CTRG_03286.
Acyl-[acyl-carrier protein] <=> trans-2,3-Dehydroacyl-[acyl-carrier protein]. Acyl-[acyl-carrier protein] + NADP+ <=> trans-2,3-Dehydroacyl-[acyl-carrier protein] + NADPH + H+ (R01404, EC 1.3.1.-). Catalysed by fatty acid synthase subunit beta, fungi type: CTRG_05241; mitochondrial enoyl-[acyl-carrier protein] reductase / trans-2-enoyl-CoA reductase: CTRG_03474, CTRG_06166.
5-Methylcytosine <=> Thymine. 5-Methylcytosine + H2O <=> Thymine + Ammonia (R01411, EC 3.5.4.1). Catalysed by cytosine/creatinine deaminase: CTRG_02927.
D-Arabinono-1,4-lactone <=> D-Arabinose. D-Arabinose + NAD+ <=> D-Arabinono-1,4-lactone + NADH + H+ (R01574, EC 1.1.1.117). Catalysed by D-arabinose 1-dehydrogenase: CTRG_01812.
D-Arabinono-1,4-lactone <=> D-Arabinose. D-Arabinose + NADP+ <=> D-Arabinono-1,4-lactone + NADPH + H+ (R01575, EC 1.1.1.117). Catalysed by D-arabinose 1-dehydrogenase: CTRG_01812.
D-Arabinono-1,4-lactone <=> Dehydro-D-arabinono-1,4-lactone. D-Arabinono-1,4-lactone + Oxygen <=> Dehydro-D-arabinono-1,4-lactone + Hydrogen peroxide (R02715, EC 1.1.3.37). Catalysed by D-arabinono-1,4-lactone oxidase: CTRG_05879.
D-Xylose <=> D-Xylonolactone. D-Xylose + NADP+ <=> D-Xylonolactone + NADPH + H+ (R01430, EC 1.1.1.179). Catalysed by dihydrodiol dehydrogenase / D-xylose 1-dehydrogenase (NADP): CTRG_01154.
D-Xylose <=> Xylitol. Xylitol + NADP+ <=> D-Xylose + NADPH + H+ (R01431, EC 1.1.1.307, 1.1.1.431). Catalysed by D-xylose reductase: CTRG_05978, CTRG_05993.
D-Xylose <=> Xylitol. Xylitol + NAD+ <=> D-Xylose + NADH + H+ (R09477, EC 1.1.1.307, 1.1.1.430). Catalysed by D-xylose reductase: CTRG_05978, CTRG_05993.
Deoxycytidine <=> dCMP. dCMP + H2O <=> Deoxycytidine + Orthophosphate (R01664, EC 3.1.3.5, 3.1.3.89). Catalysed by 5'/3'-nucleotidase: CTRG_04132, CTRG_04138; 5'-deoxynucleotidase: CTRG_00797.
Pyridoxal <=> Pyridoxamine. Pyridoxamine + H2O + Oxygen <=> Pyridoxal + Ammonia + Hydrogen peroxide (R01710, EC 1.4.3.5). Catalysed by pyridoxamine 5'-phosphate oxidase: CTRG_00420, CTRG_05210.
Pyridoxal <=> Pyridoxine. Pyridoxine + Oxygen <=> Pyridoxal + Hydrogen peroxide (R01711, EC 1.4.3.5). Catalysed by pyridoxamine 5'-phosphate oxidase: CTRG_00420, CTRG_05210.
(R)-S-Lactoylglutathione <=> (R)-Lactate. (R)-S-Lactoylglutathione + H2O <=> Glutathione + (R)-Lactate (R01736, EC 3.1.2.6). Catalysed by hydroxyacylglutathione hydrolase: CTRG_01769.
O-Acetyl-L-homoserine <=> L-Homoserine. Acetyl-CoA + L-Homoserine <=> CoA + O-Acetyl-L-homoserine (R01776, EC 2.3.1.31). Catalysed by homoserine O-acetyltransferase/O-succinyltransferase: CTRG_00901.
D-Glucosamine <=> D-Glucosamine 6-phosphate. ATP + D-Glucosamine <=> ADP + D-Glucosamine 6-phosphate (R01961, EC 2.7.1.1). Catalysed by hexokinase: CTRG_00414, CTRG_03132, CTRG_03726.
O-Acetyl-L-homoserine <=> L-Homocysteine. O-Acetyl-L-homoserine + Thiosulfate + Thioredoxin + H+ <=> L-Homocysteine + Sulfite + Thioredoxin disulfide + Acetate (R02026). Catalysed by cystathionine gamma-synthase: CTRG_04348.
Imidazole-4-acetaldehyde <=> Imidazole-4-acetate. Imidazole-4-acetaldehyde + NAD+ + H2O <=> Imidazole-4-acetate + NADH + H+ (R04065, EC 1.2.1.3). Catalysed by aldehyde dehydrogenase (NAD+): CTRG_00532, CTRG_01331, CTRG_01335, CTRG_01342, CTRG_04471, CTRG_05010.
